AGORA2 Proteus mirabilis C05028: Tetrahydrobiopterin metabolism
Organism: Proteus mirabilis C05028
3 reactions and 2 genes.
Reactions are grouped by the subsystem they have in other AGORA2 strains.

1. 6, 7-Dihydropteridine Reductase, EC 1.5.1.34
   6,7-dihydrobiopterin + H+ + NADH -> NAD+ + 5,6,7,8-tetrahydrobiopterin  (cytoplasm)
   Genes: D491_RS0103750

2. GTP Cyclohydrolase I, EC 3.5.4.16
   GTP + H2O -> 7,8-dihydroneopterin 3-triphosphate(4-) + Formate + H+  (cytoplasm)
   Genes: 1245027.3.2076_1.peg

3. NADPH:6, 7-Dihydropteridine Oxidoreductase Ec:1.5.1.34
   6,7-dihydrobiopterin + H+ + NADPH -> NADP+ + 5,6,7,8-tetrahydrobiopterin  (cytoplasm)
   Genes: D491_RS0103750